NAD Metabolism in Clostridioides mangenotii LM2
Subsystem of EMBL GEMs Clostridioides mangenotii LM2, a genome-scale metabolic model of Clostridioides mangenotii LM2. It holds 3 reactions and 2 genes.
The model file names no subsystems; reactions are grouped by the subsystem or pathway that their identifiers have in BiGG, VMH, KEGG or MetaCyc, so a group may be only a fragment of its pathway.

reaction | equation | compartment | EC | gene rule | PMID
NADS2: Nicotinate-mononucleotide adenylyltransferase | ATP + Deamino-NAD+ + L-Glutamine + H2O -> AMP + L-Glutamate + H+ + NAD+ + Diphosphate | cytosol | 6.3.5.1 | WP_027702613.1 | -
NMNHYD: Nicotinamide ribonucleotide phosphohydrolase | H2O + NMN -> Phosphate + N Ribosylnicotinamide C11H15N2O5 | cytosol | 3.1.3.5 | - | -
PNP: Purine nucleoside phosphorylase | Phosphate + N Ribosylnicotinamide C11H15N2O5 <-> H+ + Nicotinamide + Alpha-D-Ribose 1-phosphate | cytosol | 2.4.2.1 | WP_027701612.1 | -